Purine metabolism (De novo) in an organism or community that the file does not name
Subsystem of SRR9220393.asm1 (Gibbons-Lab/2021_microbiome_course_data), a genome-scale metabolic model of an organism or community that the file does not name. It holds 3 reactions and 4 genes.
The model file names no subsystems; reactions are grouped by the subsystem or pathway that their identifiers have in BiGG, VMH, KEGG or MetaCyc, so a group may be only a fragment of its pathway.

- ATP + Glycine + 5-Phospho-beta-D-ribosylamine <-> ADP + N1-(5-Phospho-D-ribosyl)glycinamide + H+ + Phosphate in the cytosol. Phosphoribosylamine---glycine ligase (EC 6.3.4.13), encoded by k141_150_27.
- ATP + 2-(Formamido)-N1-(5-phospho-D-ribosyl)acetamidine -> ADP + 5-amino-1-(5-phospho-D-ribosyl)imidazole + Phosphate + H+ in the cytosol. Phosphoribosylformylglycinamidine cyclo-ligase (EC 6.3.3.1), encoded by k141_124_42.
- 5-amino-1-(5-phospho-D-ribosyl)imidazole + ATP + CO2 + H2O -> 5-amino-1-(5-phospho-D-ribosyl)imidazole-4-carboxylate + ADP + 2 H+ + Phosphate in the cytosol. Phosphoribosylaminoimidazole carboxylase  ATP dependent, encoded by k141_108_10 and k141_108_11.